Purine metabolism - Brucella canis HSK A52141
KEGG pathway bsk00230
Organism: Brucella canis HSK A52141 (Prokaryotes > Bacteria > Alphaproteobacteria > Brucella)
Derived from the reference map by orthology, which does not show that the pathway is active here.
Class: Metabolism > Nucleotide metabolism

De novo purine biosynthesis, PRPP + glutamine => IMP (module M00048, complete in this genome):
1) 5-Phospho-alpha-D-ribose 1-diphosphate + L-Glutamine => 5-Phosphoribosylamine. 5-Phosphoribosylamine + Diphosphate + L-Glutamate <=> L-Glutamine + 5-Phospho-alpha-D-ribose 1-diphosphate + H2O (R01072, EC 2.4.2.14). Catalysed by amidophosphoribosyltransferase: BCA52141_I0978.
2) 5-Phosphoribosylamine => 5'-Phosphoribosylglycinamide. ATP + 5-Phosphoribosylamine + Glycine <=> ADP + Orthophosphate + 5'-Phosphoribosylglycinamide (R04144, EC 6.3.4.13). Catalysed by phosphoribosylamine---glycine ligase: BCA52141_I1028.
3) 5'-Phosphoribosylglycinamide => 5'-Phosphoribosyl-N-formylglycinamide. 10-Formyltetrahydrofolate + 5'-Phosphoribosylglycinamide <=> Tetrahydrofolate + 5'-Phosphoribosyl-N-formylglycinamide (R04325, EC 2.1.2.2). Catalysed by phosphoribosylglycinamide formyltransferase 1: BCA52141_I0590.
4) 5'-Phosphoribosyl-N-formylglycinamide => 2-(Formamido)-N1-(5'-phosphoribosyl)acetamidine. ATP + 5'-Phosphoribosyl-N-formylglycinamide + L-Glutamine + H2O <=> ADP + Orthophosphate + 2-(Formamido)-N1-(5'-phosphoribosyl)acetamidine + L-Glutamate (R04463, EC 6.3.5.3). Catalysed by phosphoribosylformylglycinamidine synthase subunit PurS: BCA52141_I0380; phosphoribosylformylglycinamidine synthase subunit PurQ / glutaminase: BCA52141_I0382; phosphoribosylformylglycinamidine synthase subunit PurL: BCA52141_I0388.
5) 2-(Formamido)-N1-(5'-phosphoribosyl)acetamidine => Aminoimidazole ribotide. ATP + 2-(Formamido)-N1-(5'-phosphoribosyl)acetamidine <=> ADP + Orthophosphate + Aminoimidazole ribotide (R04208, EC 6.3.3.1). Catalysed by phosphoribosylformylglycinamidine cyclo-ligase: BCA52141_I0589.
6) Aminoimidazole ribotide => 5-Carboxyamino-1-(5-phospho-D-ribosyl)imidazole. ATP + Aminoimidazole ribotide + HCO3- <=> ADP + Orthophosphate + 5-Carboxyamino-1-(5-phospho-D-ribosyl)imidazole (R07404, EC 6.3.4.18). Catalysed by 5-(carboxyamino)imidazole ribonucleotide synthase: BCA52141_I2401.
7) 5-Carboxyamino-1-(5-phospho-D-ribosyl)imidazole <=> 1-(5-Phospho-D-ribosyl)-5-amino-4-imidazolecarboxylate (R07405, EC 5.4.99.18). Catalysed by 5-(carboxyamino)imidazole ribonucleotide mutase: BCA52141_I2404.
8) 1-(5-Phospho-D-ribosyl)-5-amino-4-imidazolecarboxylate <=> 1-(5'-Phosphoribosyl)-5-amino-4-(N-succinocarboxamide)-imidazole. ATP + 1-(5-Phospho-D-ribosyl)-5-amino-4-imidazolecarboxylate + L-Aspartate <=> ADP + Orthophosphate + 1-(5'-Phosphoribosyl)-5-amino-4-(N-succinocarboxamide)-imidazole (R04591, EC 6.3.2.6). Catalysed by phosphoribosylaminoimidazole-succinocarboxamide synthase: BCA52141_I0377.
9) 1-(5'-Phosphoribosyl)-5-amino-4-(N-succinocarboxamide)-imidazole <=> 1-(5'-Phosphoribosyl)-5-amino-4-imidazolecarboxamide. 1-(5'-Phosphoribosyl)-5-amino-4-(N-succinocarboxamide)-imidazole <=> Fumarate + 1-(5'-Phosphoribosyl)-5-amino-4-imidazolecarboxamide (R04559, EC 4.3.2.2). Catalysed by adenylosuccinate lyase: BCA52141_I0369.
10) 1-(5'-Phosphoribosyl)-5-amino-4-imidazolecarboxamide => 1-(5'-Phosphoribosyl)-5-formamido-4-imidazolecarboxamide. 10-Formyltetrahydrofolate + 1-(5'-Phosphoribosyl)-5-amino-4-imidazolecarboxamide <=> Tetrahydrofolate + 1-(5'-Phosphoribosyl)-5-formamido-4-imidazolecarboxamide (R04560, EC 2.1.2.3). Catalysed by phosphoribosylaminoimidazolecarboxamide formyltransferase / IMP cyclohydrolase: BCA52141_I2294.
11) 1-(5'-Phosphoribosyl)-5-formamido-4-imidazolecarboxamide <=> IMP. IMP + H2O <=> 1-(5'-Phosphoribosyl)-5-formamido-4-imidazolecarboxamide (R01127, EC 3.5.4.10). Catalysed by phosphoribosylaminoimidazolecarboxamide formyltransferase / IMP cyclohydrolase: BCA52141_I2294.

Adenine ribonucleotide degradation, AMP => Urate (module M00958, complete in this genome):
1) AMP => IMP. Reaction R00181. No gene is listed for this step.
2) IMP => Inosine. IMP + H2O <=> Inosine + Orthophosphate (R01126, EC 3.1.3.5). Catalysed by 5'/3'-nucleotidase: BCA52141_I0313.
3) From the substrate of step 1: AMP => Adenosine. AMP + H2O <=> Adenosine + Orthophosphate (R00183, EC 3.1.3.5). Catalysed by 5'/3'-nucleotidase: BCA52141_I0313.
4) Adenosine => Inosine. Adenosine + H2O <=> Inosine + Ammonia (R01560, EC 3.5.4.4). Catalysed by purine-nucleoside/S-methyl-5'-thioadenosine phosphorylase / adenosine deaminase: BCA52141_I2738.
5) Inosine <=> Hypoxanthine. Inosine + Orthophosphate <=> Hypoxanthine + alpha-D-Ribose 1-phosphate (R01863, EC 2.4.2.1). Catalysed by purine-nucleoside/S-methyl-5'-thioadenosine phosphorylase / adenosine deaminase: BCA52141_I2738.
6) Hypoxanthine => Xanthine. Hypoxanthine + NAD+ + H2O <=> Xanthine + NADH + H+ (R01768, EC 1.17.1.4). Catalysed by xanthine dehydrogenase small subunit: BCA52141_I1127; xanthine dehydrogenase large subunit: BCA52141_I1125.
7) Xanthine => Urate. Xanthine + NAD+ + H2O <=> Urate + NADH + H+ (R02103, EC 1.17.1.4). Catalysed by xanthine dehydrogenase small subunit: BCA52141_I1127; xanthine dehydrogenase large subunit: BCA52141_I1125.

Guanine ribonucleotide biosynthesis, IMP => GDP,GTP (module M00050, complete in this genome):
1) IMP => Xanthosine 5'-phosphate. IMP + NAD+ + H2O <=> Xanthosine 5'-phosphate + NADH + H+ (R01130, EC 1.1.1.205). Catalysed by IMP dehydrogenase: BCA52141_II0698.
2) Xanthosine 5'-phosphate => GMP. ATP + Xanthosine 5'-phosphate + Ammonia <=> AMP + Diphosphate + GMP (R01230, EC 6.3.5.2). Catalysed by GMP synthase (glutamine-hydrolysing): BCA52141_II0686. Alternatively: ATP + Xanthosine 5'-phosphate + L-Glutamine + H2O <=> AMP + Diphosphate + GMP + L-Glutamate (R01231, EC 6.3.5.2). Catalysed by GMP synthase (glutamine-hydrolysing): BCA52141_II0686.
3) GMP <=> GDP. ATP + GMP <=> ADP + GDP (R00332, EC 2.7.4.8). Catalysed by guanylate kinase: BCA52141_I0948.
4) GDP <=> GTP. ATP + GDP <=> ADP + GTP (R00330, EC 2.7.4.6). Catalysed by nucleoside-diphosphate kinase: BCA52141_I0617.

Adenine ribonucleotide biosynthesis, IMP => ADP,ATP (module M00049, complete in this genome):
1) IMP => N6-(1,2-Dicarboxyethyl)-AMP. GTP + IMP + L-Aspartate <=> GDP + Orthophosphate + N6-(1,2-Dicarboxyethyl)-AMP (R01135, EC 6.3.4.4). Catalysed by adenylosuccinate synthase: BCA52141_I2508.
2) N6-(1,2-Dicarboxyethyl)-AMP => AMP. N6-(1,2-Dicarboxyethyl)-AMP <=> Fumarate + AMP (R01083, EC 4.3.2.2). Catalysed by adenylosuccinate lyase: BCA52141_I0369.
3) AMP <=> ADP. ATP + AMP <=> 2 ADP (R00127, EC 2.7.4.3). Catalysed by adenylate kinase: BCA52141_I3234.
4) ADP <=> ATP. ATP + NDP <=> ADP + Nucleoside triphosphate (R00331, EC 2.7.4.6). Catalysed by nucleoside-diphosphate kinase: BCA52141_I0617.

Deoxyribonucleotide biosynthesis, ADP/GDP/CDP/UDP => dATP/dGTP/dCTP/dUTP (module M00053, complete in this genome):
1) ADP => dADP. dADP + Thioredoxin disulfide + H2O <=> Thioredoxin + ADP (R02017, EC 1.17.4.1). Catalysed by ribonucleoside-diphosphate reductase alpha chain: BCA52141_I0062, BCA52141_II0741; ribonucleoside-diphosphate reductase beta chain: BCA52141_II0739.
2) dADP <=> dATP. ATP + dADP <=> ADP + dATP (R01137, EC 2.7.4.6). Catalysed by nucleoside-diphosphate kinase: BCA52141_I0617.
3) New starting compound: GDP => dGDP. dGDP + Thioredoxin disulfide + H2O <=> GDP + Thioredoxin (R02019, EC 1.17.4.1). Catalysed by ribonucleoside-diphosphate reductase alpha chain: BCA52141_I0062, BCA52141_II0741; ribonucleoside-diphosphate reductase beta chain: BCA52141_II0739.
4) dGDP <=> dGTP. ATP + dGDP <=> ADP + dGTP (R01857, EC 2.7.4.6). Catalysed by nucleoside-diphosphate kinase: BCA52141_I0617.
5) New starting compound: CDP => dCDP. dCDP + Thioredoxin disulfide + H2O <=> Thioredoxin + CDP (R02024, EC 1.17.4.1). Catalysed by ribonucleoside-diphosphate reductase alpha chain: BCA52141_I0062, BCA52141_II0741; ribonucleoside-diphosphate reductase beta chain: BCA52141_II0739.
6) dCDP => dCTP. ATP + dCDP <=> ADP + dCTP (R02326, EC 2.7.4.6). Catalysed by nucleoside-diphosphate kinase: BCA52141_I0617.
7) New starting compound: UDP => dUDP. dUDP + Thioredoxin disulfide + H2O <=> Thioredoxin + UDP (R02018, EC 1.17.4.1). Catalysed by ribonucleoside-diphosphate reductase alpha chain: BCA52141_I0062, BCA52141_II0741; ribonucleoside-diphosphate reductase beta chain: BCA52141_II0739.
8) dUDP => dUTP. ATP + dUDP <=> ADP + dUTP (R02331, EC 2.7.4.6). Catalysed by nucleoside-diphosphate kinase: BCA52141_I0617.

Guanine ribonucleotide degradation, GMP => Urate (module M00959, complete in this genome):
1) GMP => Guanosine. GMP + H2O <=> Guanosine + Orthophosphate (R01227, EC 3.1.3.5). Catalysed by 5'/3'-nucleotidase: BCA52141_I0313.
2) Guanosine <=> Guanine. Guanosine + Orthophosphate <=> Guanine + alpha-D-Ribose 1-phosphate (R02147, EC 2.4.2.1). Catalysed by purine-nucleoside/S-methyl-5'-thioadenosine phosphorylase / adenosine deaminase: BCA52141_I2738.
3) Guanine => Xanthine. Guanine + H2O <=> Xanthine + Ammonia (R01676, EC 3.5.4.3). Catalysed by guanine deaminase: BCA52141_I1117.
4) Xanthine => Urate. Reaction R02103 (BCA52141_I1127, BCA52141_I1125), as in step 7 of module M00958.

Further reactions:
- 5-Hydroxyisourate => 5-Hydroxy-2-oxo-4-ureido-2,5-dihydro-1H-imidazole-5-carboxylate. 5-Hydroxyisourate + H2O <=> 5-Hydroxy-2-oxo-4-ureido-2,5-dihydro-1H-imidazole-5-carboxylate (R06601, EC 3.5.2.17). Catalysed by 5-hydroxyisourate hydrolase: BCA52141_I0873.
- (S)-Allantoin <=> Allantoate. (S)-Allantoin + H2O <=> Allantoate (R02425, EC 3.5.2.5). Catalysed by allantoinase: BCA52141_I1130.
- D-Ribose 5-phosphate => 5-Phospho-alpha-D-ribose 1-diphosphate. ATP + D-Ribose 5-phosphate <=> AMP + 5-Phospho-alpha-D-ribose 1-diphosphate (R01049, EC 2.7.6.1). Catalysed by ribose-phosphate pyrophosphokinase: BCA52141_I2734.
- 1-(5'-Phosphoribosyl)-5-amino-4-imidazolecarboxamide <=> 5-Amino-4-imidazolecarboxyamide. 1-(5'-Phosphoribosyl)-5-amino-4-imidazolecarboxamide + Diphosphate <=> 5-Amino-4-imidazolecarboxyamide + 5-Phospho-alpha-D-ribose 1-diphosphate (R04378, EC 2.4.2.7). Catalysed by adenine phosphoribosyltransferase: BCA52141_I2721.
- AMP => Adenine. AMP + H2O <=> Adenine + D-Ribose 5-phosphate (R00182, EC 3.2.2.4). Catalysed by AMP nucleosidase: BCA52141_I0710.
- Hypoxanthine => IMP. IMP + Diphosphate <=> Hypoxanthine + 5-Phospho-alpha-D-ribose 1-diphosphate (R01132, EC 2.4.2.8). Catalysed by hypoxanthine phosphoribosyltransferase: BCA52141_I2029.
- dAMP <=> dADP. ATP + dAMP <=> ADP + dADP (R01547, EC 2.7.4.3). Catalysed by adenylate kinase: BCA52141_I3234.
- dAMP <=> Deoxyadenosine. dAMP + H2O <=> Deoxyadenosine + Orthophosphate (R02088, EC 3.1.3.5, 3.1.3.89). Catalysed by 5'/3'-nucleotidase: BCA52141_I0313; 5'-nucleotidase: BCA52141_I0656.
- AMP <=> Adenine. AMP + Diphosphate <=> Adenine + 5-Phospho-alpha-D-ribose 1-diphosphate (R00190, EC 2.4.2.7). Catalysed by adenine phosphoribosyltransferase: BCA52141_I2721.
- Adenosine <=> Adenine. Adenosine + Orthophosphate <=> Adenine + alpha-D-Ribose 1-phosphate (R01561, EC 2.4.2.1). Catalysed by purine-nucleoside/S-methyl-5'-thioadenosine phosphorylase / adenosine deaminase: BCA52141_I2738.
- Xanthine => Xanthosine 5'-phosphate. Xanthosine 5'-phosphate + Diphosphate <=> Xanthine + 5-Phospho-alpha-D-ribose 1-diphosphate (R02142, EC 2.4.2.22, 2.4.2.8). Catalysed by hypoxanthine phosphoribosyltransferase: BCA52141_I2029; xanthine phosphoribosyltransferase: BCA52141_I0057.
- Xanthosine 5'-phosphate => Xanthosine. Xanthosine 5'-phosphate + H2O <=> Xanthosine + Orthophosphate (R02719, EC 3.1.3.5). Catalysed by 5'/3'-nucleotidase: BCA52141_I0313.
- (S)-Ureidoglycine => (S)-Ureidoglycolate. (S)-Ureidoglycine + H2O <=> (S)-Ureidoglycolate + Ammonia (R05554, EC 3.5.3.26). Catalysed by (S)-ureidoglycine aminohydrolase: BCA52141_I1131.
- (S)-Ureidoglycolate <=> Urea + Glyoxylate. (S)-Ureidoglycolate <=> Glyoxylate + Urea (R00776, EC 4.3.2.3). Catalysed by ureidoglycolate lyase: BCA52141_I0874.
- Urea => HCO3- + Ammonia. Urea + 2 H2O <=> HCO3- + 2 Ammonia (R13420, EC 3.5.1.5). Catalysed by urease subunit alpha: BCA52141_I1256, BCA52141_I3009; urease subunit beta: BCA52141_I1257, BCA52141_I3010; urease subunit gamma: BCA52141_I1260, BCA52141_I3012.
- ATP => AMP. ATP + H2O <=> AMP + Diphosphate (R00087, EC 3.6.1.9). Catalysed by nucleoside triphosphate diphosphatase: BCA52141_I0027.
- Guanine => GMP. GMP + Diphosphate <=> Guanine + 5-Phospho-alpha-D-ribose 1-diphosphate (R01229, EC 2.4.2.22, 2.4.2.8). Catalysed by hypoxanthine phosphoribosyltransferase: BCA52141_I2029; xanthine phosphoribosyltransferase: BCA52141_I0057.
- dGTP => dGMP. dGTP + H2O <=> dGMP + Diphosphate (R01855, EC 3.6.1.-). Catalysed by XTP/dITP diphosphohydrolase: BCA52141_I1412.
- dGMP <=> Deoxyguanosine. dGMP + H2O <=> Deoxyguanosine + Orthophosphate (R01968, EC 3.1.3.5, 3.1.3.89). Catalysed by 5'/3'-nucleotidase: BCA52141_I0313; 5'-nucleotidase: BCA52141_I0656.
- dGMP <=> dGDP. ATP + dGMP <=> ADP + dGDP (R02090, EC 2.7.4.8). Catalysed by guanylate kinase: BCA52141_I0948.
- N6-Succino-2-amino-2'-deoxyadenylate => dZMP. N6-Succino-2-amino-2'-deoxyadenylate <=> dZMP + Fumarate (R12851, EC 4.3.2.2). Catalysed by adenylosuccinate lyase: BCA52141_I0369.
- dZMP => dZDP. dZMP + ATP <=> dZDP + ADP (R12852, EC 2.7.4.8). Catalysed by guanylate kinase: BCA52141_I0948.
- dZDP => dZTP. dZDP + ATP <=> dZTP + ADP (R12853, EC 2.7.4.6). Catalysed by nucleoside-diphosphate kinase: BCA52141_I0617.
- dGTP => Deoxyguanosine. dGTP + H2O <=> Deoxyguanosine + Triphosphate (R01856, EC 3.1.5.1). Catalysed by dGTPase: BCA52141_I0329.
- GTP => GMP. GTP + H2O <=> GMP + Diphosphate (R00426, EC 3.6.1.9). Catalysed by nucleoside triphosphate diphosphatase: BCA52141_I0027.
- GTP => Guanosine 3'-diphosphate 5'-triphosphate. ATP + GTP <=> AMP + Guanosine 3'-diphosphate 5'-triphosphate (R00429, EC 2.7.6.5). Catalysed by GTP diphosphokinase / guanosine-3',5'-bis(diphosphate) 3'-diphosphatase: BCA52141_I0678.
- Guanosine 3'-diphosphate 5'-triphosphate <=> Guanosine 3',5'-bis(diphosphate). Guanosine 3'-diphosphate 5'-triphosphate + H2O <=> Guanosine 3',5'-bis(diphosphate) + Orthophosphate (R03409, EC 3.6.1.11, 3.6.1.40). Catalysed by exopolyphosphatase / guanosine-5'-triphosphate,3'-diphosphate pyrophosphatase: BCA52141_I0533, BCA52141_II0256.
- Guanosine 3',5'-bis(diphosphate) <=> GDP. Guanosine 3',5'-bis(diphosphate) + H2O <=> GDP + Diphosphate (R00336, EC 3.1.7.2). Catalysed by GTP diphosphokinase / guanosine-3',5'-bis(diphosphate) 3'-diphosphatase: BCA52141_I0678.
- IDP <=> ITP. ATP + IDP <=> ADP + ITP (R00722, EC 2.7.4.6). Catalysed by nucleoside-diphosphate kinase: BCA52141_I0617.
- ITP => IMP. ITP + H2O <=> IMP + Diphosphate (R00720, EC 3.6.1.66). Catalysed by XTP/dITP diphosphohydrolase: BCA52141_I1412; nucleoside triphosphate diphosphatase: BCA52141_I0027.
- alpha-D-Ribose 1-phosphate <=> D-Ribose 5-phosphate (R01057, EC 5.4.2.2). Catalysed by phosphoglucomutase: BCA52141_I1607.
- XTP => Xanthosine 5'-phosphate. XTP + H2O <=> Xanthosine 5'-phosphate + Diphosphate (R02720, EC 3.6.1.66). Catalysed by XTP/dITP diphosphohydrolase: BCA52141_I1412.
- dIDP <=> dITP. ATP + dIDP <=> ADP + dITP (R03530, EC 2.7.4.6). Catalysed by nucleoside-diphosphate kinase: BCA52141_I0617.
- dITP => 2'-Deoxyinosine 5'-phosphate. dITP + H2O <=> 2'-Deoxyinosine 5'-phosphate + Diphosphate (R03531, EC 3.6.1.66). Catalysed by XTP/dITP diphosphohydrolase: BCA52141_I1412.
- 2',3'-Cyclic AMP => 3'-AMP. 2',3'-Cyclic AMP + H2O <=> 3'-AMP (R03537, EC 3.1.4.16). Catalysed by 2',3'-cyclic-nucleotide 2'-phosphodiesterase: BCA52141_I2441.
- 3'-AMP => Adenosine. 3'-AMP + H2O <=> Adenosine + Orthophosphate (R01562, EC 3.1.3.6). Catalysed by 5'/3'-nucleotidase: BCA52141_I0313.
- 2',3'-Cyclic GMP => Guanosine 3'-phosphate. 2',3'-Cyclic GMP + H2O <=> Guanosine 3'-phosphate (R05135, EC 3.1.4.16). Catalysed by 2',3'-cyclic-nucleotide 2'-phosphodiesterase: BCA52141_I2441.
- Guanosine 3'-phosphate => Guanosine. Guanosine 3'-phosphate + H2O <=> Guanosine + Orthophosphate (R02148, EC 3.1.3.6). Catalysed by 5'/3'-nucleotidase: BCA52141_I0313.
- Sulfate => Adenylyl sulfate. ATP + Sulfate <=> Diphosphate + Adenylyl sulfate (R00529, EC 2.7.7.4). Catalysed by bifunctional enzyme CysN/CysC: BCA52141_I1379; sulfate adenylyltransferase subunit 2: BCA52141_I1380.
- Adenylyl sulfate => 3'-Phosphoadenylyl sulfate. ATP + Adenylyl sulfate <=> ADP + 3'-Phosphoadenylyl sulfate (R00509, EC 2.7.1.25). Catalysed by bifunctional enzyme CysN/CysC: BCA52141_I1379.

Compounds on the reference map, across all species:
ATP; ADP; CO2; Ammonia; AMP; GDP; Glycine; DNA; GTP; RNA; Glyoxylate; 3'-Phosphoadenylyl sulfate; Adenosine 3',5'-bisphosphate; Sulfate; L-Glutamine; ITP; Urea; IDP; D-Ribose 5-phosphate; 5-Phospho-alpha-D-ribose 1-diphosphate; IMP; dATP; GMP; Adenine; Carbamoyl phosphate; dADP; Oxalate; Adenosine; Adenylyl sulfate; Guanine; Hypoxanthine; dGTP; HCO3-; Inosine; ADP-ribose; Deoxyguanosine; dAMP; dGDP; dGMP; Urate; Xanthine; Guanosine; Allantoate; Deoxyadenosine; 3',5'-Cyclic AMP; (S)-Ureidoglycolate; alpha-D-Ribose 1-phosphate; Xanthosine 5'-phosphate; XTP; Oxalureate; 3',5'-Cyclic GMP; Guanosine 3',5'-bis(diphosphate); P1,P4-Bis(5'-adenosyl)tetraphosphate; P1,P4-Bis(5'-guanosyl) tetraphosphate; dIDP; dITP; 3'-AMP; Oxamate; Xanthosine; (S)-Ureidoglycine; (R)(-)-Allantoin; (S)-Allantoin; 2',3'-Cyclic AMP; N-Formiminoglycine; 5-Phosphoribosylamine; Aminoimidazole ribotide; Adenosine tetraphosphate; Inosine 5'-tetraphosphate; N6-(1,2-Dicarboxyethyl)-AMP; 5'-Phosphoribosylglycinamide; 5-Amino-4-imidazolecarboxyamide; 5'-Phosphoribosyl-N-formylglycinamide; P1,P4-Bis(5'-xanthosyl) tetraphosphate; Guanosine 3'-diphosphate 5'-triphosphate; 2-(Formamido)-N1-(5'-phosphoribosyl)acetamidine; 1-(5'-Phosphoribosyl)-5-amino-4-imidazolecarboxamide; 1-(5'-Phosphoribosyl)-5-formamido-4-imidazolecarboxamide; 1-(5-Phospho-D-ribosyl)-5-amino-4-imidazolecarboxylate; 1-(5'-Phosphoribosyl)-5-amino-4-(N-succinocarboxamide)-imidazole; 5-Aminoimidazole; Deoxyinosine; Urate-3-ribonucleoside; 5-Ureido-4-imidazole carboxylate; 5-Amino-4-imidazole carboxylate; Acetyl adenylate; Guanosine 3'-phosphate; 2',3'-Cyclic GMP; Imidazolone; 2'-Deoxyinosine 5'-phosphate; P1,P3-Bis(5'-adenosyl) triphosphate; 5'-Benzoylphosphoadenosine; 5'-Butyrylphosphoinosine; 5-Hydroxyisourate; 5-Hydroxy-2-oxo-4-ureido-2,5-dihydro-1H-imidazole-5-carboxylate; 5-Carboxyamino-1-(5-phospho-D-ribosyl)imidazole; N6-Succino-2-amino-2'-deoxyadenylate; dZMP; dZDP; dZTP; 8-Hydroxyadenine; 2,8-Dihydroxyadenine

Modules complete in this genome:
- De novo purine biosynthesis, PRPP + glutamine => IMP (M00048)
- Adenine ribonucleotide biosynthesis, IMP => ADP,ATP (M00049)
- Guanine ribonucleotide biosynthesis, IMP => GDP,GTP (M00050)
- Deoxyribonucleotide biosynthesis, ADP/GDP/CDP/UDP => dATP/dGTP/dCTP/dUTP (M00053)
- PRPP biosynthesis, ribose-5P => PRPP (M00005)
- Guanine ribonucleotide degradation, GMP => Urate (M00959)
- Adenine ribonucleotide degradation, AMP => Urate (M00958)

Related pathways:
- Pentose phosphate pathway; Arginine biosynthesis; Alanine, aspartate and glutamate metabolism; Glycine, serine and threonine metabolism; Histidine metabolism; Glyoxylate and dicarboxylate metabolism; Thiamine metabolism; Riboflavin metabolism; Folate biosynthesis
